SRR9205753.asm1 (Gibbons-Lab/2021_microbiome_course_data): NAD Metabolism
Organism: an organism or community that the file does not name
5 reactions and 3 genes.
The model file names no subsystems; reactions are grouped by the subsystem or pathway that their identifiers have in BiGG, VMH, KEGG or MetaCyc, so a group may be only a fragment of its pathway.

- ATP + Deamino-NAD+ + L-Glutamine + H2O -> AMP + L-Glutamate + H+ + NAD+ + Diphosphate in the cytosol. Nicotinate-mononucleotide adenylyltransferase (EC 6.3.5.1), encoded by k141_31_60.
- H2O + NMN -> Phosphate + N Ribosylnicotinamide in the cytosol. Nicotinamide ribonucleotide phosphohydrolase (EC 3.1.3.-, 3.1.3.5), encoded by k141_105_123.
- Phosphate + N Ribosylnicotinamide <-> H+ + Nicotinamide + Alpha-D-Ribose 1-phosphate in the cytosol. Purine nucleoside phosphorylase (EC 2.4.2.1), encoded by k141_78_74.
- H+ + Nicotinate + Alpha-D-Ribose 1-phosphate -> Nicotinate D-ribonucleoside + Phosphate in the cytosol. Nucleotide phosphatase (EC 2.4.2.1), encoded by k141_78_74.
- H2O + Nicotinate D-ribonucleotide -> Nicotinate D-ribonucleoside + Phosphate in the cytosol. 5'-nucleotidase (EC 3.1.3.-, 3.1.3.5), encoded by k141_105_123.

Genes: k141_31_60, k141_105_123, k141_78_74